# Glycolysis / Gluconeogenesis - Massilia sp. YMA4
KEGG pathway masy00010
Organism: Massilia sp. YMA4 (Prokaryotes > Bacteria > Betaproteobacteria > Massilia)
Derived from the reference map by orthology, which does not show that the pathway is active here.
Class: Metabolism > Carbohydrate metabolism

[Glycolysis (Embden-Meyerhof pathway), glucose => pyruvate (module M00001, complete in this genome)]
1) alpha-D-Glucose => alpha-D-Glucose 6-phosphate. ATP + alpha-D-Glucose <=> ADP + alpha-D-Glucose 6-phosphate (R01786, EC 2.7.1.2). Catalysed by glucokinase: DPH57_13740, DPH57_25640.
2) alpha-D-Glucose 6-phosphate <=> D-Fructose 6-phosphate (R13199, EC 5.3.1.9). Catalysed by glucose-6-phosphate isomerase: DPH57_26770.
3) D-Fructose 6-phosphate => D-Fructose 1,6-bisphosphate. ATP + D-Fructose 6-phosphate <=> ADP + D-Fructose 1,6-bisphosphate (R00756, EC 2.7.1.11). Catalysed by ATP-dependent phosphofructokinase / diphosphate-dependent phosphofructokinase: DPH57_17595.
4) D-Fructose 1,6-bisphosphate <=> Glycerone phosphate + D-Glyceraldehyde 3-phosphate (R01068, EC 4.1.2.13). Catalysed by fructose-bisphosphate aldolase, class II: DPH57_17440.
5) Glycerone phosphate <=> D-Glyceraldehyde 3-phosphate. D-Glyceraldehyde 3-phosphate <=> Glycerone phosphate (R01015, EC 5.3.1.1). Catalysed by triosephosphate isomerase (TIM): DPH57_01565.
6) D-Glyceraldehyde 3-phosphate <=> 3-Phospho-D-glyceroyl phosphate. D-Glyceraldehyde 3-phosphate + Orthophosphate + NAD+ <=> 3-Phospho-D-glyceroyl phosphate + NADH + H+ (R01061, EC 1.2.1.12). Catalysed by glyceraldehyde 3-phosphate dehydrogenase (phosphorylating): gap (DPH57_13845).
7) 3-Phospho-D-glyceroyl phosphate <=> 3-Phospho-D-glycerate. ATP + 3-Phospho-D-glycerate <=> ADP + 3-Phospho-D-glyceroyl phosphate (R01512, EC 2.7.2.3). Catalysed by phosphoglycerate kinase: pgk (DPH57_17450).
8) 3-Phospho-D-glycerate <=> 2-Phospho-D-glycerate. 2-Phospho-D-glycerate <=> 3-Phospho-D-glycerate (R01518, EC 5.4.2.11). Catalysed by 2,3-bisphosphoglycerate-dependent phosphoglycerate mutase: DPH57_22100; 2,3-bisphosphoglycerate-dependent phosphoglycerate mutase: DPH57_15555.
9) 2-Phospho-D-glycerate <=> Phosphoenolpyruvate. 2-Phospho-D-glycerate <=> Phosphoenolpyruvate + H2O (R00658, EC 4.2.1.11). Catalysed by enolase 1/2/3: DPH57_27050.
10) Phosphoenolpyruvate => Pyruvate. ATP + Pyruvate <=> ADP + Phosphoenolpyruvate (R00200, EC 2.7.1.40). Catalysed by pyruvate kinase: pyk (DPH57_17445).

[Gluconeogenesis, oxaloacetate => fructose-6P (module M00003, complete in this genome)]
1) Oxaloacetate => Phosphoenolpyruvate. GTP + Oxaloacetate <=> GDP + Phosphoenolpyruvate + CO2 (R00431, EC 4.1.1.32). Catalysed by phosphoenolpyruvate carboxykinase (GTP): DPH57_21260. Alternatively: ITP + Oxaloacetate <=> IDP + Phosphoenolpyruvate + CO2 (R00726, EC 4.1.1.32). Catalysed by phosphoenolpyruvate carboxykinase (GTP): DPH57_21260.
2) Phosphoenolpyruvate <=> 2-Phospho-D-glycerate. Reaction R00658 (DPH57_27050), as in step 9 of module M00001.
3) 2-Phospho-D-glycerate <=> 3-Phospho-D-glycerate. Reaction R01518 (DPH57_22100, DPH57_15555), as in step 8 of module M00001.
4) 3-Phospho-D-glycerate <=> 3-Phospho-D-glyceroyl phosphate. Reaction R01512 (pgk), as in step 7 of module M00001.
5) 3-Phospho-D-glyceroyl phosphate <=> D-Glyceraldehyde 3-phosphate. Reaction R01061 (gap), as in step 6 of module M00001.
6) D-Glyceraldehyde 3-phosphate <=> Glycerone phosphate. Reaction R01015 (DPH57_01565), as in step 5 of module M00001.
7) Glycerone phosphate + D-Glyceraldehyde 3-phosphate <=> D-Fructose 1,6-bisphosphate. Reaction R01068 (DPH57_17440), as in step 4 of module M00001.
8) D-Fructose 1,6-bisphosphate => D-Fructose 6-phosphate. D-Fructose 1,6-bisphosphate + H2O <=> D-Fructose 6-phosphate + Orthophosphate (R00762, EC 3.1.3.11). Catalysed by fructose-1,6-bisphosphatase I: DPH57_25175.

[Pyruvate oxidation, pyruvate => acetyl-CoA (module M00307, complete in this genome)]
1) Pyruvate + Thiamin diphosphate => 2-(alpha-Hydroxyethyl)thiamine diphosphate. Pyruvate + Thiamin diphosphate <=> 2-(alpha-Hydroxyethyl)thiamine diphosphate + CO2 (R00014, EC 1.2.4.1). Catalysed by pyruvate dehydrogenase E1 component: aceE (DPH57_25755).
2) 2-(alpha-Hydroxyethyl)thiamine diphosphate + Enzyme N6-(lipoyl)lysine <=> [Dihydrolipoyllysine-residue acetyltransferase] S-acetyldihydrolipoyllysine + Thiamin diphosphate (R03270, EC 1.2.4.1). Catalysed by pyruvate dehydrogenase E1 component: aceE.
3) [Dihydrolipoyllysine-residue acetyltransferase] S-acetyldihydrolipoyllysine <=> Acetyl-CoA + Enzyme N6-(dihydrolipoyl)lysine. Acetyl-CoA + Enzyme N6-(dihydrolipoyl)lysine <=> CoA + [Dihydrolipoyllysine-residue acetyltransferase] S-acetyldihydrolipoyllysine (R02569, EC 2.3.1.12). Catalysed by pyruvate dehydrogenase E2 component (dihydrolipoyllysine-residue acetyltransferase): aceF (DPH57_25760).
Alternative to steps 1-3: Pyruvate => Acetyl-CoA. Pyruvate + CoA + NAD+ <=> Acetyl-CoA + CO2 + NADH + H+ (R00209, EC 1.2.1.104). Catalysed by pyruvate dehydrogenase E1 component: aceE; dihydrolipoyl dehydrogenase: lpdA (DPH57_00865), DPH57_21085; pyruvate dehydrogenase E2 component (dihydrolipoyllysine-residue acetyltransferase): aceF.
4) Enzyme N6-(dihydrolipoyl)lysine <=> Enzyme N6-(lipoyl)lysine. Enzyme N6-(dihydrolipoyl)lysine + NAD+ <=> Enzyme N6-(lipoyl)lysine + NADH + H+ (R07618, EC 1.8.1.4). Catalysed by dihydrolipoyl dehydrogenase: lpdA, DPH57_21085.

[Further reactions]
alpha-D-Glucose <=> beta-D-Glucose (R01602, EC 5.1.3.3). Catalysed by aldose 1-epimerase: DPH57_02865, DPH57_03025, DPH57_17240.
beta-D-Glucose => beta-D-Glucose 6-phosphate. ATP + beta-D-Glucose <=> ADP + beta-D-Glucose 6-phosphate (R01600, EC 2.7.1.2). Catalysed by glucokinase: DPH57_13740, DPH57_25640.
alpha-D-Glucose 6-phosphate <=> beta-D-Glucose 6-phosphate (R02739, EC 5.1.3.15, 5.3.1.9). Catalysed by glucose-6-phosphate 1-epimerase: DPH57_24360; glucose-6-phosphate isomerase: DPH57_26770.
alpha-D-Glucose 6-phosphate <=> beta-D-Fructose 6-phosphate (R02740, EC 5.3.1.9). Catalysed by glucose-6-phosphate isomerase: DPH57_26770.
D-Fructose 6-phosphate <=> D-Fructose 1,6-bisphosphate. Diphosphate + D-Fructose 6-phosphate <=> Orthophosphate + D-Fructose 1,6-bisphosphate (R00764, EC 2.7.1.90). Catalysed by ATP-dependent phosphofructokinase / diphosphate-dependent phosphofructokinase: DPH57_17595.
Pyruvate <=> Phosphoenolpyruvate. ATP + Pyruvate + H2O <=> AMP + Phosphoenolpyruvate + Orthophosphate (R00199, EC 2.7.9.2). Catalysed by pyruvate, water dikinase: DPH57_04515.
Acetate => Acetyl-CoA. ATP + Acetate + CoA <=> AMP + Diphosphate + Acetyl-CoA (R00235, EC 6.2.1.1). Catalysed by acetyl-CoA synthetase: acs (DPH57_13545).
Acetaldehyde <=> Acetate. Acetaldehyde + NAD+ + H2O <=> Acetate + NADH + H+ (R00710, EC 1.2.1.3). Catalysed by aldehyde dehydrogenase (NAD+): DPH57_14440, DPH57_24730.
Ethanol <=> Acetaldehyde. Ethanol + NADP+ <=> Acetaldehyde + NADPH + H+ (R00746, EC 1.1.1.2). Catalysed by alcohol dehydrogenase (NADP+): DPH57_24655.
Ethanol <=> Acetaldehyde. Ethanol + NAD+ <=> Acetaldehyde + NADH + H+ (R00754, EC 1.1.1.1). Catalysed by S-(hydroxymethyl)glutathione dehydrogenase / alcohol dehydrogenase: DPH57_15435.
D-Glucose 1-phosphate <=> alpha-D-Glucose 6-phosphate (R00959, EC 5.4.2.2). Catalysed by phosphoglucomutase: DPH57_25610; phosphomannomutase / phosphoglucomutase: DPH57_16175.

[Modules complete in this genome]
Glycolysis, core module involving three-carbon compounds (M00002)
Gluconeogenesis, oxaloacetate => fructose-6P (M00003)
Glycolysis (Embden-Meyerhof pathway), glucose => pyruvate (M00001)
Pyruvate oxidation, pyruvate => acetyl-CoA (M00307)
